One subsystem of AGORA2 Streptococcus mutans TCI 92, a genome-scale metabolic model of Streptococcus mutans TCI 92, version 2.01: 13 reactions and 14 genes.

1. ATP-Citrate Lyase, EC 2.3.3.8, 4.1.3.6
   ATP + Citrate + CoA => Acetyl-CoA + ADP + Oxaloacetate + phosphate  (cytosol)
   Genes: WP_002262343.1

2. Oxaloacetate synthase, reversible, EC 2.3.3.1, 2.3.3.3, 4.1.3.7
   Citrate + CoA + H+ <=> Acetyl-CoA + H2O + Oxaloacetate  (cytosol)
   Genes: K5K_RS0103020 or (WP_019322910.1 or K5K_RS0106260)

3. Malate Dehydrogenase, EC 1.1.1.299, 1.1.1.37
   L-malate + NAD+ <=> H+ + NADH + Oxaloacetate  (cytosol)
   Genes: WP_002263594.1 or WP_002263594.1

4. ITP oxaloacetate carboxy lyase adding ITP phosphoenolpyruvate forming, irreversible
   ITP(3-) + Oxaloacetate => CO2 + IDP(3-) + Phosphoenolpyruvate  (cytosol)
   Genes: coaC [WP_002262265.1] or K5K_RS0104860

5. phosphoenolpyruvate carboxykinase, EC 4.1.1.49
   ATP + Oxaloacetate => ADP + CO2 + Phosphoenolpyruvate  (cytosol)
   Genes: K5K_RS0106280

6. aconitase (half-reaction A, Citrate hydro-lyase), EC 4.2.1.3
   Citrate <=> cis-Aconitate + H2O  (cytosol)
   Genes: (WP_002261871.1 or K5K_RS0103015) and unknown gene

7. aconitase (half-reaction B, Isocitrate hydro-lyase), EC 4.2.1.3
   cis-Aconitate + H2O <=> Isocitrate  (cytosol)
   Genes: (K5K_RS0103015 or WP_002261871.1) and unknown gene

8. isocitrate dehydrogenase NAD, EC 1.1.1.41
   Isocitrate + NAD+ <=> 2-Oxoglutarate + CO2 + NADH  (cytosol)

9. isocitrate dehydrogenase (NADP), EC 1.1.1.42
   Isocitrate + NADP+ <=> 2-Oxoglutarate + CO2 + NADPH  (cytosol)

10. Citrate Lyase, EC 4.1.3.6
   Citrate => Acetate + Oxaloacetate  (cytosol)
   Genes: K5K_RS0104600 or K5K_RS0104605 or K5K_RS0104595

11. fumarate reductase, EC 1.3.99.1
   2-Demethylmenaquinol 8 + Fumarate => 2-Demethylmenaquinone 8 + Succinate  (cytosol)

12. fumarate reductase, EC 1.3.99.1
   Fumarate + Ubiquinol-8 => Ubiquinone-8 + Succinate  (cytosol)

13. malic enzyme (NAD), EC 1.1.1.38
   L-malate + NAD+ => CO2 + NADH + Pyruvate  (cytosol)
   Genes: K5K_RS0100645

Subsystem: Citric acid cycle